fbc_iIA409_20Z (mishakula-group/Dechloromonas_agitata_GSM): Threonine and Lysine Metabolism
Organism: an organism or community that the file does not name
11 reactions and 13 genes.
The model file names no subsystems; reactions are grouped by the subsystem or pathway that their identifiers have in BiGG, VMH, KEGG or MetaCyc, so a group may be only a fragment of its pathway.

1. aspartate kinase (ASPK), EC 2.7.2.4
   ATP + L-aspartate -> ADP + L-aspartyl-4-phosphate  (cytosol)
   Genes: (MEALZ_0240 and MEALZ_2241) or MEALZ_2844 or MEALZ_3247

2. dihydrodipicolinate synthase (DHDPS)
   L-aspartate-semialdehyde + pyruvate -> (4S)-4-hydroxy-2,3,4,5-tetrahydro-(2S)-dipicolinate + H2O + H+  (cytosol)
   Genes: MEALZ_1776 or MEALZ_2612

3. dihydrodipicolinate reductase (nadph) (DHDPRy), EC 1.3.1.26
   (4S)-4-hydroxy-2,3,4,5-tetrahydro-(2S)-dipicolinate + H+ + NADPH -> H2O + NADP+ + (S)-2,3,4,5-tetrahydrodipicolinate  (cytosol)
   Genes: MEALZ_1881

4. tetrahydrodipicolinate succinylase (THDPS), EC 2.3.1.117
   H2O + (S)-2,3,4,5-tetrahydrodipicolinate + succinyl-CoA -> coenzyme A + N-succinyl-2-amino-6-ketopimelate  (cytosol)
   Genes: MEALZ_1259

5. succinyldiaminopimelate transaminase (SDPTA), EC 2.6.1.17
   L-glutamate + N-succinyl-2-amino-6-ketopimelate -> 2-oxoglutarate + N-succinyl-L,L-2,6-diaminopimelate  (cytosol)
   Genes: MEALZ_1260

6. succinyl-diaminopimelate desuccinylase (SDPDS), EC 3.5.1.18
   H2O + N-succinyl-L,L-2,6-diaminopimelate -> L,L-diaminopimelate + succinate  (cytosol)
   Genes: MEALZ_1255

7. diaminopimelate epimerase (DAPE), EC 5.1.1.7
   L,L-diaminopimelate -> meso-diaminopimelate  (cytosol)
   Genes: MEALZ_1234

8. homoserine kinase (HSK), EC 2.7.1.39
   ATP + L-homoserine -> ADP + H+ + O-phospho-L-homoserine  (cytosol)
   Genes: MEALZ_0955

9. threonine synthase (THRS), EC 4.2.3.1
   H2O + O-phospho-L-homoserine -> L-threonine + phosphate  (cytosol)
   Genes: MEALZ_1562

10. saccharopine dehydrogenase (nadp, lglu forming) (SACCD1), EC 1.5.1.10, 1.5.1.9
   H+ + L-glutamate + NADPH + (S)-2-amino-6-oxohexanoate -> H2O + L-saccharopine + NADP+  (cytosol)

11. saccharopine dehydrogenase (nad, llys forming) (SACCD2), EC 1.5.1.7
   H2O + L-saccharopine + NAD+ -> 2-oxoglutarate + H+ + L-lysine + NADH  (cytosol)